One subsystem of AGORA2 Lachnoclostridium nov ERR1203939, a genome-scale metabolic model of Lachnoclostridium nov ERR1203939, version 2.01: 8 reactions and 12 genes.
Reactions are grouped by the subsystem they have in other AGORA2 strains.

reaction | equation | compartment | EC | gene rule | PMID
4-Hydroxybutanoate:NAD+ oxidoreductase | 4-Hydroxybutanoate + Nicotinamide adenine dinucleotide ⇌ proton + Nicotinamide adenine dinucleotide - reduced + Succinic semialdehyde | cytoplasm | 1.1.1.61 | ERR1203939.contigs.RAST.CDS.85 | -
Acetyl-CoA:acetoacetyl-CoA transferase, reversible | Acetoacetyl-CoA + Acetate ⇌ Acetoacetate + Acetyl-CoA | cytoplasm | 2.8.3.8 | unknown gene and ERR1203939.contigs.RAST.CDS.2394 | -
acetoin dehydrogenase complex | (R)-Acetoin + Coenzyme A + Nicotinamide adenine dinucleotide ⇌ Acetaldehyde + Acetyl-CoA + proton + Nicotinamide adenine dinucleotide - reduced | cytoplasm | 2.3.1.190 | (ERR1203939.contigs.RAST.CDS.1662 or ERR1203939.contigs.RAST.CDS.711) and unknown gene and (ERR1203939.contigs.RAST.CDS.707 or ERR1203939.contigs.RAST.CDS.115) and (ERR1203939.contigs.RAST.CDS.1661 or ERR1203939.contigs.RAST.CDS.712) | -
Acetyl-CoA:butyrate-CoA transferase, reversible | Acetate + Butanoyl-CoA ⇌ Acetyl-CoA + Butyrate | cytoplasm | 2.8.3.8 | unknown gene and ERR1203939.contigs.RAST.CDS.2394 | -
Butyrate kinase, reversible | ATP + Butyrate ⇌ ADP + Butanoyl phosphate | cytoplasm | 2.7.2.7 | ERR1203939.contigs.RAST.CDS.768 | -
acyl-CoA dehydrogenase (butanoyl-CoA) | crotonoyl-CoA(4-) + proton + Nicotinamide adenine dinucleotide - reduced ⇌ Butanoyl-CoA + Nicotinamide adenine dinucleotide | cytoplasm | 1.3.8.1 | ERR1203939.contigs.RAST.CDS.3240 | -
R R butanediol dehydrogenase | R R 2 3 Butanediol + Nicotinamide adenine dinucleotide ⇌ (R)-Acetoin + proton + Nicotinamide adenine dinucleotide - reduced | cytoplasm | 1.1.1.4 | ERR1203939.contigs.RAST.CDS.3246 or ERR1203939.contigs.RAST.CDS.3248 | -
(S,S)-Butane-2,3-diol:NAD+ oxidoreductase | (S,S)-2,3-Butanediol + Nicotinamide adenine dinucleotide ⇌ (S)-Acetoin + proton + Nicotinamide adenine dinucleotide - reduced | cytoplasm | 1.1.1.76 | ERR1203939.contigs.RAST.CDS.3248 or ERR1203939.contigs.RAST.CDS.3246 | -

Genes: ERR1203939.contigs.RAST.CDS.85, ERR1203939.contigs.RAST.CDS.2394, ERR1203939.contigs.RAST.CDS.3240, ERR1203939.contigs.RAST.CDS.1662, ERR1203939.contigs.RAST.CDS.711, ERR1203939.contigs.RAST.CDS.707, ERR1203939.contigs.RAST.CDS.115, ERR1203939.contigs.RAST.CDS.1661, ERR1203939.contigs.RAST.CDS.712, ERR1203939.contigs.RAST.CDS.3246, ERR1203939.contigs.RAST.CDS.3248, ERR1203939.contigs.RAST.CDS.768

Subsystem: Butanoate metabolism